Cysteine and methionine metabolism in Anaerolinea thermophila UNI-1
Subsystem of KBase model GCF_000199675.1, a genome-scale metabolic model of Anaerolinea thermophila UNI-1. It holds 13 reactions and 13 genes.
The model file names no subsystems; reactions are grouped by the subsystem or pathway that their identifiers have in BiGG, VMH, KEGG or MetaCyc, so a group may be only a fragment of its pathway.

1. acetyl-CoA:L-serine O-acetyltransferase, EC 2.3.1.30
   Acetyl-CoA + L-Serine -> CoA + O-Acetyl-L-serine  (cytosol)
   Genes: ANT_RS01960
   KEGG R00586

2. O3-acetyl-L-serine:hydrogen-sulfide 2-amino-2-carboxyethyltransferase, EC 2.5.1.47, 2.5.1.65
   H2S + O-Acetyl-L-serine -> Acetate + L-Cysteine  (cytosol)
   Genes: ANT_RS02310 and ANT_RS01955
   KEGG R00897

3. O-acetyl-L-homoserine acetate-lyase (L-homocysteine forming)
   H2S2O3 + O-Acetyl-L-homoserine + trdrd -> Acetate + H+ + Sulfite + Homocysteine + trdox  (cytosol)
   Genes: ANT_RS08745
   KEGG R02026

4. 5-Methyltetrahydrofolate:L-homocysteine S-methyltransferase, EC 2.1.1.13
   Homocysteine + 5-Methyltetrahydrofolate <-> L-Methionine + Tetrahydrofolate  (cytosol)
   Genes: ANT_RS03395 and ANT_RS06000 and ANT_RS05995
   KEGG R00946

5. ATP:L-methionine S-adenosyltransferase, EC 2.5.1.6
   H2O + ATP + L-Methionine -> Phosphate + PPi + S-Adenosyl-L-methionine + H+  (cytosol)
   Genes: ANT_RS14030
   KEGG R00177

6. S-adenosyl-L-methionine carboxy-lyase [(5-deoxy-5-adenosyl)(3-aminopropyl)methylsulfonium-forming], EC 4.1.1.50
   S-Adenosyl-L-methionine + H+ -> CO2 + S-Adenosylmethioninamine  (cytosol)
   KEGG R00178

7. S-Adenosylmethioninamine:putrescine 3-aminopropyltransferase, EC 2.5.1.16
   Putrescine + S-Adenosylmethioninamine -> H+ + 5-Methylthioadenosine + Spermidine  (cytosol)
   Genes: ANT_RS06405
   KEGG R01920

8. S-methyl-5'-thioadenosine:phosphate S-methyl-5-thio-alpha-D-ribosyl-transferase, EC 2.4.2.28
   Phosphate + 5-Methylthioadenosine <-> Adenine + methylthioribose-1-phosphate  (cytosol)
   Genes: ANT_RS05705
   KEGG R01402

9. 5-Methylthio-5-deoxy-D-ribose-1-phosphate ketol-isomerase, EC 5.3.1.23
   methylthioribose-1-phosphate <-> methylthioribulose-1-phosphate  (cytosol)
   Genes: ANT_RS08105
   KEGG R04420

10. S-Adenosyl-L-homocysteine hydrolase, EC 3.3.1.1
   H2O + S-Adenosyl-homocysteine <-> Homocysteine + Adenosine  (cytosol)
   Genes: ANT_RS08095
   KEGG R00192

11. O-acetyl-L-homoserine:hydrogen sulfide S-(3-amino-3-carboxypropyl)transferase, EC 2.5.1.49, 4.2.99.10
   H2S + O-Acetyl-L-homoserine -> Acetate + Homocysteine  (cytosol)
   Genes: ANT_RS08745
   KEGG R01287

12. Succinyl-CoA:L-homoserine O-succinyltransferase, EC 2.3.1.46
   Succinyl-CoA + L-Homoserine -> CoA + O-Succinyl-L-homoserine  (cytosol)
   Genes: ANT_RS08750
   KEGG R01777

13. O4-succinyl-L-homoserine:hydrogen sulfide S-(3-amino-3-carboxypropyl)transferase, EC 2.5.1.-, 2.5.1.48
   H2S + O-Succinyl-L-homoserine -> Succinate + Homocysteine  (cytosol)
   Genes: ANT_RS08745
   KEGG R01288

Genes: ANT_RS01960, ANT_RS02310, ANT_RS01955, ANT_RS08105, ANT_RS05705, ANT_RS08745, ANT_RS14030, ANT_RS03395, ANT_RS06000, ANT_RS05995, ANT_RS06405, ANT_RS08095, ANT_RS08750